Organism: Rattus norvegicus
Category: Metabolite Pathway / Metabolic
Propagated by homology from SMP0019499

## Description
A triglyceride (TG, triacylglycerol, TAG, or triacylglyceride) is an ester derived from glycerol and three fatty acids. Triglycerides are the main constituents of body fat in humans and other animals, as well as vegetable fat. They are also present in the blood to enable the bidirectional transference of adipose fat and blood glucose from the liver, and are a major component of human skin oils. (Wikipedia) De novo biosynthesis of triglycerides is also known as the phosphatidic acid pathway, and it is mainly associated with the liver and adipose tissue. All membrane-localized enzymes are coloured dark green in the image. First, dihydroxyacetone phosphate (or glycerone phosphate) from glycolysis is used by the cytosolic enzyme glycerol-3-phosphate dehydrogenase [NAD(+)] to synthesize sn-glycerol 3-phosphate. Second, the mitochondrial outer membrane enzyme glycerol-3-phosphate acyltransferase esterifies an acyl-group to the sn-1 position of sn-glycerol 3-phosphate to form 1-acyl-sn-glycerol 3-phosphate (lysophosphatidic acid or LPA). The next three steps are localized to the endoplasmic reticulum membrane. The enzyme 1-acyl-sn-glycerol-3-phosphate acyltransferase converts LPA into phosphatidic acid (1,2-diacyl-sn-glycerol 3-phosphate) by esterifying an acyl-group to the sn-2 position of the glycerol backbone. Next, magnesium-dependent phosphatidate phosphatase catalyzes the conversion of phosphatidic acid into diacylglycerol. Last, the enzyme diacylglycerol O-acyltransferase synthesizes triacylglycerol from diacylglycerol and a fatty acyl-CoA.

## Reactions among these elements
1. Dihydroxyacetone phosphate + NADH => Glycerol 3-phosphate + NAD; enzyme: Glycerol-3-phosphate dehydrogenase [NAD(+)], cytoplasmic
2. Docosanoyl-CoA + Glycerol 3-phosphate => Coenzyme A + LysoPA(22:0/0:0); enzyme: Glycerol-3-phosphate acyltransferase (Gpat2)
3. LysoPA(22:0/0:0) + Tetradecanoyl-CoA  => Coenzyme A + PA(22:0/14:0); enzyme: 1-Acyl-sn-glycerol-3-phosphate acyltransferase
4. PA(22:0/14:0) + Water => DG(22:0/14:0/0:0) + Phosphate; enzyme: Phosphatidate phosphatase
5. DG(22:0/14:0/0:0) + Docosahexaenoyl-CoA => TG(22:0/14:0/22:6(4Z,7Z,10Z,13Z,16Z,19Z)) + Coenzyme A; enzyme: Diacylglycerol O-acyltransferase

## Proteins
Glycerol-3-phosphate dehydrogenase [NAD(+)], cytoplasmic (Gpd1, Q5I0F4)

## Metabolites
Coenzyme A; DG(22:0/14:0/0:0); Dihydroxyacetone phosphate; Docosahexaenoyl-CoA; Docosanoyl-CoA; Glycerol 3-phosphate; Hydrogen Ion; LysoPA(22:0/0:0); NAD; NADH; PA(22:0/14:0); Phosphate; Tetradecanoyl-CoA ; TG(22:0/14:0/22:6(4Z,7Z,10Z,13Z,16Z,19Z)); Water

## References
PMID 15057822, PMID 22673903

Pathway: De Novo Triacylglycerol Biosynthesis TG(22:0/14:0/22:6(4Z,7Z,10Z,13Z,16Z,19Z)) (SMP0169362, PW171031)